rk_A_aegypti (natJimenez/eukaryo_methods): Nitrogen metabolism
Organism: an organism or community that the file does not name
6 reactions and 46 genes.
The model file names no subsystems; reactions are grouped by the subsystem or pathway that their identifiers have in BiGG, VMH, KEGG or MetaCyc, so a group may be only a fragment of its pathway.

1. carbonate hydro-lyase (carbon-dioxide-forming); (MNXR138493), EC 4.2.1.1
   Carbonic acid <-> H2O + CO2  (system)
   Genes: XP_001650043.1 or XP_021696749.1 or XP_021696750.1 or XP_021696751.1 or XP_021696752.1 or XP_021696753.1 or XP_021696754.1 or XP_021696755.1 or XP_021696756.1 or XP_021696757.1 or XP_021696758.1 or XP_021696759.1 or XP_001659576.1 or XP_001659934.2 or XP_001655031.2 or XP_001655032.2 or XP_021709524.1 or XP_001651049.1 or XP_011493284.1 or XP_021694539.1 or XP_001655030.2 or XP_001651253.2 or XP_021697212.1 or XP_021704115.1 or XP_021704136.1 or XP_021704202.1 or XP_001655029.1 or XP_021713283.1 or XP_001657064.2 or XP_021707077.1 or XP_021707078.1 or XP_021707079.1 or XP_021707080.1 or XP_021707081.1 or XP_021707082.1 or XP_021707083.1 or XP_021707084.1 or XP_021707085.1 or XP_021707086.1 or XP_021707087.1 or XP_021707088.1 or XP_021707089.1
   Note: Included by getKEGGModelForOrganism (using HMMs)

2. nitrite:NAD+ oxidoreductase; (MNXR145781), EC 1.7.1.1, 1.7.1.2
   H2O + NAD+ + Nitrite <-> NADH + H+ + Nitrate  (system)
   Genes: XP_021704179.1 or XP_021704180.1 or XP_001656510.2
   Note: Included by getKEGGModelForOrganism (using HMMs)

3. nitrite:NADP+ oxidoreductase; (MNXR147055), EC 1.7.1.2, 1.7.1.3
   H2O + NADP+ + Nitrite <-> NADPH + H+ + Nitrate  (system)
   Genes: XP_021704179.1 or XP_021704180.1 or XP_001656510.2
   Note: Included by getKEGGModelForOrganism (using HMMs)

4. ATP:carbamate phosphotransferase (MNXR106966), EC 2.7.2.2, 6.3.5.5
   ATP + Carbamate <-> ADP + Carbamoyl phosphate  (system)
   Genes: XP_021698953.1
   Note: Included by getKEGGModelForOrganism (using HMMs)

5. carbonate hydro-lyase (carbon-dioxide-forming) (MNXR138493~), EC 4.2.1.1
   H+ + HCO3- <-> H2O + CO2  (system)
   Genes: XP_001650043.1 or XP_021696749.1 or XP_021696750.1 or XP_021696751.1 or XP_021696752.1 or XP_021696753.1 or XP_021696754.1 or XP_021696755.1 or XP_021696756.1 or XP_021696757.1 or XP_021696758.1 or XP_021696759.1 or XP_001659576.1 or XP_001659934.2 or XP_001655031.2 or XP_001655032.2 or XP_021709524.1 or XP_001651049.1 or XP_011493284.1 or XP_021694539.1 or XP_001655030.2 or XP_001651253.2 or XP_021697212.1 or XP_021704115.1 or XP_021704136.1 or XP_021704202.1 or XP_001655029.1 or XP_021713283.1 or XP_001657064.2 or XP_021707077.1 or XP_021707078.1 or XP_021707079.1 or XP_021707080.1 or XP_021707081.1 or XP_021707082.1 or XP_021707083.1 or XP_021707084.1 or XP_021707085.1 or XP_021707086.1 or XP_021707087.1 or XP_021707088.1 or XP_021707089.1
   Note: Included by getKEGGModelForOrganism (using HMMs)

6. MNXR96481, EC 3.5.1.110, 4.2.1.104
   Carbamate <-> CO2 + Ammonia  (system)
   Note: Included by getKEGGModelForOrganism (using HMMs). Spontaneous reaction

Genes: XP_001650043.1, XP_021696749.1, XP_021696750.1, XP_021696751.1, XP_021696752.1, XP_021696753.1, XP_021696754.1, XP_021696755.1, XP_021696756.1, XP_021696757.1, XP_021696758.1, XP_021696759.1, XP_001659576.1, XP_001659934.2, XP_001655031.2, XP_001655032.2, XP_021709524.1, XP_001651049.1, XP_011493284.1, XP_021694539.1, XP_001655030.2, XP_001651253.2, XP_021697212.1, XP_021704115.1, XP_021704136.1, XP_021704202.1, XP_001655029.1, XP_021713283.1, XP_001657064.2, XP_021707077.1, XP_021707078.1, XP_021707079.1, XP_021707080.1, XP_021707081.1, XP_021707082.1, XP_021707083.1, XP_021707084.1, XP_021707085.1, XP_021707086.1, XP_021707087.1, XP_021707088.1, XP_021707089.1, XP_021704179.1, XP_021704180.1, XP_001656510.2, XP_021698953.1